One subsystem of AGORA 1.03 Bacteroides intestinalis 341, DSM 17393, a genome-scale metabolic model of Bacteroides intestinalis 341, DSM 17393: 14 reactions and 8 genes.

- D-Erythrose 4-phosphate + Water + Nicotinamide adenine dinucleotide <=> 4-Phospho-D-erythronate + 2 proton + Nicotinamide adenine dinucleotide - reduced in the cytosol. Erythrose 4-phosphate dehydrogenase (EC 1.2.1.72), encoded by 471870.8.peg.4068.
- 4-Phospho-D-erythronate + Nicotinamide adenine dinucleotide <=> proton + Nicotinamide adenine dinucleotide - reduced + 2-Oxo-3-hydroxy-4-phosphobutanoate in the cytosol. Erythronate 4-phosphate (4per) dehydrogenase (EC 1.1.1.290), encoded by 471870.8.peg.1296.
- L-glutamate(1-) + 2-Oxo-3-hydroxy-4-phosphobutanoate <=> 2-Oxoglutarate + O-Phospho-4-hydroxy-L-threonine in the cytosol. O-Phospho-4-hydroxy-L-threonine:2-oxoglutarate aminotransferase (EC 2.6.1.52), encoded by 471870.8.peg.2421.
- Water + O-Phospho-4-hydroxy-L-threonine => 4-Hydroxy-L-threonine + hydrogenphosphate in the cytosol. 4-Hydroxy-L-threonine synthase (EC 4.2.3, 4.2.3.1), encoded by 471870.8.peg.4529.
- 1-deoxy-D-xylulose 5-phosphate + Nicotinamide adenine dinucleotide + O-Phospho-4-hydroxy-L-threonine => carbon dioxide + 2 Water + proton + Nicotinamide adenine dinucleotide - reduced + Pyridoxine 5-phosphate + hydrogenphosphate in the cytosol. Pyridoxine 5-phosphate synthase, encoded by 471870.8.peg.108.
- O2 + Pyridoxine 5-phosphate => Hydrogen peroxide + Pyridoxal 5-phosphate in the cytosol. Pyridoxine 5-Phosphate Oxidase, encoded by 471870.8.peg.2321.
- Nicotinamide adenine dinucleotide + Pyridoxine 5-phosphate => proton + Nicotinamide adenine dinucleotide - reduced + Pyridoxal 5-phosphate in the cytosol. pyridoxine 5-phosphate oxidase (anaerboic, encoded by 471870.8.peg.2321.
- Nicotinamide adenine dinucleotide + O-Phospho-4-hydroxy-L-threonine <=> 2-Amino-3-oxo-4-phosphonooxybutyrate + proton + Nicotinamide adenine dinucleotide - reduced in the cytosol. NAD-dependent threonine 4-phosphate dehydrogenase, encoded by 471870.8.peg.3890.
- 2-Amino-3-oxo-4-phosphonooxybutyrate + proton => 3-Amino-2-oxopropyl phosphate + carbon dioxide in the cytosol. 4-hydroxythreonine-4-phosphate dehydrogenase, no gene assigned.
- 3-Amino-2-oxopropyl phosphate + 1-deoxy-D-xylulose 5-phosphate => 2 Water + proton + Pyridoxine 5-phosphate + hydrogenphosphate in the cytosol. pyridoxine 5-phosphate synthase, encoded by 471870.8.peg.108.
- ATP + Pyridoxamine => ADP + proton + Pyridoxamine 5-phosphate in the cytosol. Pyridoxamine Kinase (EC 2.7.1.35), encoded by 471870.8.peg.3349.
- Water + O2 + Pyridoxamine 5-phosphate => Hydrogen peroxide + Ammonium + Pyridoxal 5-phosphate in the cytosol. Pyridoxamine 5-Phosphate Oxidase, encoded by 471870.8.peg.2321.
- ATP + Pyridoxal => ADP + proton + Pyridoxal 5-phosphate in the cytosol. Pyridoxal Kinase (EC 2.7.1.35), encoded by 471870.8.peg.3349.
- ATP + Pyridoxine => ADP + proton + Pyridoxine 5-phosphate in the cytosol. Pyridoxine Kinase (EC 2.7.1.35), encoded by 471870.8.peg.3349.

Genes: 471870.8.peg.4529, 471870.8.peg.4068, 471870.8.peg.2421, 471870.8.peg.2321, 471870.8.peg.108, 471870.8.peg.1296, 471870.8.peg.3890, 471870.8.peg.3349

Subsystem: Vitamin B6 metabolism